Model Exported from COBRA Toolbox (emilpaulitz/PCM): SLIME pseudo reaction (part 2 of 2)
Organism: an organism or community that the file does not name
210 reactions.

99. SLIME reaction
   [GL0301] TG(18:1(9Z)/18:2(9Z,12Z)/18:0) [plastoglobuli] → FA 18:0 chain [chloroplast] + FA 18:1(9Z) chain [chloroplast] + FA 18:2(9Z,12Z) chain [chloroplast] + TG backbone [chloroplast]

100. SLIME reaction
   [GL0301] TG(18:2(9Z,12Z)/18:2(9Z,12Z)/18:0) [plastoglobuli] → FA 18:0 chain [chloroplast] + 2 FA 18:2(9Z,12Z) chain [chloroplast] + TG backbone [chloroplast]

101. SLIME reaction
   [GL0301] TG(18:1(9Z)/18:2(9Z,12Z)/18:1(9Z)) [plastoglobuli] → 2 FA 18:1(9Z) chain [chloroplast] + FA 18:2(9Z,12Z) chain [chloroplast] + TG backbone [chloroplast]

102. SLIME reaction
   [GL0301] TG(18:2(9Z,12Z)/18:3(9Z,12Z,15Z)/18:0) [plastoglobuli] → FA 18:0 chain [chloroplast] + FA 18:2(9Z,12Z) chain [chloroplast] + FA 18:3(9Z,12Z,15Z) chain [chloroplast] + TG backbone [chloroplast]

103. SLIME reaction
   [GL0301] TG(18:1(9Z)_18:2(9Z,12Z)_18:2(9Z,12Z)) [plastoglobuli] → FA 18:1(9Z) chain [chloroplast] + 2 FA 18:2(9Z,12Z) chain [chloroplast] + TG backbone [chloroplast]

104. SLIME reaction
   [GL0301] TG(18:3(9Z,12Z,15Z)/18:3(9Z,12Z,15Z)/18:0) [plastoglobuli] → FA 18:0 chain [chloroplast] + 2 FA 18:3(9Z,12Z,15Z) chain [chloroplast] + TG backbone [chloroplast]

105. SLIME reaction
   [GL0301] TG(18:1(9Z)_18:2(9Z,12Z)_18:3(9Z,12Z,15Z)) [plastoglobuli] → FA 18:1(9Z) chain [chloroplast] + FA 18:2(9Z,12Z) chain [chloroplast] + FA 18:3(9Z,12Z,15Z) chain [chloroplast] + TG backbone [chloroplast]

106. SLIME reaction
   [GL0301] TG(18:2(9Z,12Z)/18:2(9Z,12Z)/18:2(9Z,12Z)) [plastoglobuli] → 3 FA 18:2(9Z,12Z) chain [chloroplast] + TG backbone [chloroplast]

107. SLIME reaction
   [GL0301] TG(18:3(9Z,12Z,15Z)/18:3(9Z,12Z,15Z)/18:1(9Z)) [plastoglobuli] → FA 18:1(9Z) chain [chloroplast] + 2 FA 18:3(9Z,12Z,15Z) chain [chloroplast] + TG backbone [chloroplast]

108. SLIME reaction
   [GL0301] TG(18:2(9Z,12Z)_18:2(9Z,12Z)_18:3(9Z,12Z,15Z)) [plastoglobuli] → 2 FA 18:2(9Z,12Z) chain [chloroplast] + FA 18:3(9Z,12Z,15Z) chain [chloroplast] + TG backbone [chloroplast]

109. SLIME reaction
   [GL0301] TG(18:2(9Z,12Z)_18:3(9Z,12Z,15Z)_18:3(9Z,12Z,15Z)) [plastoglobuli] → FA 18:2(9Z,12Z) chain [chloroplast] + 2 FA 18:3(9Z,12Z,15Z) chain [chloroplast] + TG backbone [chloroplast]

110. SLIME reaction
   [GL0301] TG(18:3(9Z,12Z,15Z)/18:3(9Z,12Z,15Z)/18:3(9Z,12Z,15Z)) [plastoglobuli] → 3 FA 18:3(9Z,12Z,15Z) chain [chloroplast] + TG backbone [chloroplast]

111. SLIME reaction
   [GP1301] CDP-DG(18:1(9Z)/16:0), prokaryotic [chloroplastMembrane] → FA 16:0 chain [chloroplast] + FA 18:1(9Z) chain [chloroplast] + CDP-DG C34 backbone [chloroplast]

112. SLIME reaction
   [FA0101] FA 16:1(7Z) [chloroplastMembrane] → FA 16:1(7Z) chain [chloroplast] + fatty acid backbone [chloroplast]

113. SLIME reaction
   [FA0101] FA 16:2(7Z,10Z) [chloroplastMembrane] → FA 16:2(7Z,10Z) chain [chloroplast] + fatty acid backbone [chloroplast]

114. SLIME reaction
   [FA0101] FA 16:3(7Z,10Z,13Z) [chloroplastMembrane] → FA 16:3(7Z,10Z,13Z) chain [chloroplast] + fatty acid backbone [chloroplast]

115. SLIME reaction
   [FA0101] FA 18:2(9Z,12Z) [chloroplastMembrane] → FA 18:2(9Z,12Z) chain [chloroplast] + fatty acid backbone [chloroplast]

116. SLIME reaction
   [FA0101] FA 18:3(9Z,12Z,15Z) [chloroplastMembrane] → FA 18:3(9Z,12Z,15Z) chain [chloroplast] + fatty acid backbone [chloroplast]

117. SLIME reaction
   [GP1001] PA(18:1(9Z)/16:0), prokaryotic [chloroplastMembrane] → FA 16:0 chain [chloroplast] + FA 18:1(9Z) chain [chloroplast] + PA backbone [chloroplast]

118. SLIME reaction
   PA backbone + PA backbone + PA backbone → PA backbone  (chloroplast)

119. SLIME reaction
   [GP1001] PA(16:0/18:2(9Z,12Z)), eukaryotic [chloroplastMembrane] → FA 16:0 chain [chloroplast] + FA 18:2(9Z,12Z) chain [chloroplast] + PA backbone [chloroplast]

120. SLIME reaction
   [GP0101] PC(16:0/18:2(9Z,12Z)) [outerChloroplastEnvelopeMembrane] → FA 16:0 chain [chloroplast] + FA 18:2(9Z,12Z) chain [chloroplast] + PC backbone [chloroplast]

121. SLIME reaction
   PC backbone + PC backbone → PC backbone  (chloroplast)

122. SLIME reaction
   [GP0101] PC(18:1(9Z)_18:2(9Z,12Z)) [outerChloroplastEnvelopeMembrane] → FA 18:1(9Z) chain [chloroplast] + FA 18:2(9Z,12Z) chain [chloroplast] + PC backbone [chloroplast]

123. SLIME reaction
   [GP0101] PC(18:2(9Z,12Z)/18:2(9Z,12Z)) [outerChloroplastEnvelopeMembrane] → 2 FA 18:2(9Z,12Z) chain [chloroplast] + PC backbone [chloroplast]

124. SLIME reaction
   [PR010401] Chlorophyll_a → Chlorophyll backbone + Chlorophyll-a chain + Phytyl chain  (chloroplast)

125. SLIME reaction
   [PR010401] Chlorophyll_b → Chlorophyll backbone + Chlorophyll-b chain + Phytyl chain  (chloroplast)

126. SLIME reaction
   [GL0201] DG(16:0/16:0) [chloroplastMembrane] → 2 FA 16:0 chain [chloroplast] + DG backbone [chloroplast]

127. SLIME reaction
   DG backbone + DG backbone + DG backbone → DG backbone  (chloroplast)

128. SLIME reaction
   [GL0201] DG(16:1(7Z)_16:0) [chloroplastMembrane] → FA 16:0 chain [chloroplast] + FA 16:1(7Z) chain [chloroplast] + DG backbone [chloroplast]

129. SLIME reaction
   [GL0201] DG(16:1(7Z)/16:1(7Z)) [chloroplastMembrane] → 2 FA 16:1(7Z) chain [chloroplast] + DG backbone [chloroplast]

130. SLIME reaction
   [GL0201] DG(16:1(7Z)_16:2(7Z,10Z)) [chloroplastMembrane] → FA 16:1(7Z) chain [chloroplast] + FA 16:2(7Z,10Z) chain [chloroplast] + DG backbone [chloroplast]

131. SLIME reaction
   [GL0201] DG(16:2(7Z,10Z)/16:2(7Z,10Z)) [chloroplastMembrane] → 2 FA 16:2(7Z,10Z) chain [chloroplast] + DG backbone [chloroplast]

132. SLIME reaction
   [GL0201] DG(16:2(7Z,10Z)/16:3(7Z,10Z,13Z)) [chloroplastMembrane] → FA 16:2(7Z,10Z) chain [chloroplast] + FA 16:3(7Z,10Z,13Z) chain [chloroplast] + DG backbone [chloroplast]

133. SLIME reaction
   [GL0201] DG(18:1(9Z)_18:2(9Z,12Z)) [chloroplastMembrane] → FA 18:1(9Z) chain [chloroplast] + FA 18:2(9Z,12Z) chain [chloroplast] + DG backbone [chloroplast]

134. SLIME reaction
   [GL0201] DG(18:2(9Z,12Z)/18:2(9Z,12Z)) [chloroplastMembrane] → 2 FA 18:2(9Z,12Z) chain [chloroplast] + DG backbone [chloroplast]

135. SLIME reaction
   [GL0201] DG(18:2(9Z,12Z)_18:3(9Z,12Z,15Z)) [chloroplastMembrane] → FA 18:2(9Z,12Z) chain [chloroplast] + FA 18:3(9Z,12Z,15Z) chain [chloroplast] + DG backbone [chloroplast]

136. SLIME reaction
   [GL0201] DG(18:3(9Z,12Z,15Z)/18:3(9Z,12Z,15Z)) [chloroplastMembrane] → 2 FA 18:3(9Z,12Z,15Z) chain [chloroplast] + DG backbone [chloroplast]

137. SLIME reaction
   [GL0201] DG(16:0/18:2(9Z,12Z)), eukaryotic [chloroplastMembrane] → FA 16:0 chain [chloroplast] + FA 18:2(9Z,12Z) chain [chloroplast] + DG backbone [chloroplast]

138. SLIME reaction
   [GL0201] DG(16:0/18:3(9Z,12Z,15Z)), eukaryotic [chloroplastMembrane] → FA 16:0 chain [chloroplast] + FA 18:3(9Z,12Z,15Z) chain [chloroplast] + DG backbone [chloroplast]

139. SLIME reaction
   [GL0201] DG(18:1(9Z)/16:0), prokaryotic [chloroplastMembrane] → FA 16:0 chain [chloroplast] + FA 18:1(9Z) chain [chloroplast] + DG backbone [chloroplast]

140. SLIME reaction
   [GL0201] DG(18:1(9Z)/16:1(7Z)), prokaryotic [chloroplastMembrane] → FA 16:1(7Z) chain [chloroplast] + FA 18:1(9Z) chain [chloroplast] + DG backbone [chloroplast]

141. SLIME reaction
   [GL0201] DG(18:1(9Z)/16:2(7Z,10Z)), prokaryotic [chloroplastMembrane] → FA 16:2(7Z,10Z) chain [chloroplast] + FA 18:1(9Z) chain [chloroplast] + DG backbone [chloroplast]

142. SLIME reaction
   [GL0201] DG(18:2(9Z,12Z)/16:1(7Z)), prokaryotic [chloroplastMembrane] → FA 16:1(7Z) chain [chloroplast] + FA 18:2(9Z,12Z) chain [chloroplast] + DG backbone [chloroplast]

143. SLIME reaction
   [GL0201] DG(18:2(9Z,12Z)/16:2(7Z,10Z)), prokaryotic [chloroplastMembrane] → FA 16:2(7Z,10Z) chain [chloroplast] + FA 18:2(9Z,12Z) chain [chloroplast] + DG backbone [chloroplast]

144. SLIME reaction
   [GL0201] DG(18:2(9Z,12Z)/16:3(7Z,10Z,13Z)), prokaryotic [chloroplastMembrane] → FA 16:3(7Z,10Z,13Z) chain [chloroplast] + FA 18:2(9Z,12Z) chain [chloroplast] + DG backbone [chloroplast]

145. SLIME reaction
   [GL0201] DG(18:3(9Z,12Z,15Z)/16:2(7Z,10Z)), prokaryotic [chloroplastMembrane] → FA 16:2(7Z,10Z) chain [chloroplast] + FA 18:3(9Z,12Z,15Z) chain [chloroplast] + DG backbone [chloroplast]

146. SLIME reaction
   [GL0201] DG(18:3(9Z,12Z,15Z)/16:3(7Z,10Z,13Z)), prokaryotic [chloroplastMembrane] → FA 16:3(7Z,10Z,13Z) chain [chloroplast] + FA 18:3(9Z,12Z,15Z) chain [chloroplast] + DG backbone [chloroplast]

147. SLIME reaction
   [GL0501] DGDG(16:0/16:0) [chloroplastMembrane] → 2 FA 16:0 chain [chloroplast] + DGDG C32 backbone [chloroplast]

148. SLIME reaction
   DGDG C32 backbone + DGDG C34 backbone + DGDG C36 backbone → DGDG backbone  (chloroplast)

149. SLIME reaction
   [GL0501] DGDG(16:0_16:1(7Z)) [chloroplastMembrane] → FA 16:0 chain [chloroplast] + FA 16:1(7Z) chain [chloroplast] + DGDG C32 backbone [chloroplast]

150. SLIME reaction
   [GL0501] DGDG(16:1(7Z)/16:1(7Z)) [chloroplastMembrane] → 2 FA 16:1(7Z) chain [chloroplast] + DGDG C32 backbone [chloroplast]

151. SLIME reaction
   [GL0501] DGDG(16:1(7Z)_16:2(7Z,10Z)) [chloroplastMembrane] → FA 16:1(7Z) chain [chloroplast] + FA 16:2(7Z,10Z) chain [chloroplast] + DGDG C32 backbone [chloroplast]

152. SLIME reaction
   [GL0501] DGDG(16:2(7Z,10Z)/16:2(7Z,10Z)) [chloroplastMembrane] → 2 FA 16:2(7Z,10Z) chain [chloroplast] + DGDG C32 backbone [chloroplast]

153. SLIME reaction
   [GL0501] DGDG(16:2(7Z,10Z)/16:3(7Z,10Z,13Z)) [chloroplastMembrane] → FA 16:2(7Z,10Z) chain [chloroplast] + FA 16:3(7Z,10Z,13Z) chain [chloroplast] + DGDG C32 backbone [chloroplast]

154. SLIME reaction
   [GL0501] DGDG(18:1(9Z)_18:2(9Z,12Z)) [chloroplastMembrane] → FA 18:1(9Z) chain [chloroplast] + FA 18:2(9Z,12Z) chain [chloroplast] + DGDG C36 backbone [chloroplast]

155. SLIME reaction
   [GL0501] DGDG(18:2(9Z,12Z)/18:2(9Z,12Z)) [chloroplastMembrane] → 2 FA 18:2(9Z,12Z) chain [chloroplast] + DGDG C36 backbone [chloroplast]

156. SLIME reaction
   [GL0501] DGDG(18:2(9Z,12Z)_18:3(9Z,12Z,15Z)) [chloroplastMembrane] → FA 18:2(9Z,12Z) chain [chloroplast] + FA 18:3(9Z,12Z,15Z) chain [chloroplast] + DGDG C36 backbone [chloroplast]

157. SLIME reaction
   [GL0501] DGDG(18:3(9Z,12Z,15Z)/18:3(9Z,12Z,15Z)) [chloroplastMembrane] → 2 FA 18:3(9Z,12Z,15Z) chain [chloroplast] + DGDG C36 backbone [chloroplast]

158. SLIME reaction
   [GL0501] DGDG(16:0/18:2(9Z,12Z)), eukaryotic [chloroplastMembrane] → FA 16:0 chain [chloroplast] + FA 18:2(9Z,12Z) chain [chloroplast] + DGDG C34 backbone [chloroplast]

159. SLIME reaction
   [GL0501] DGDG(16:0/18:3(9Z,12Z,15Z)), eukaryotic [chloroplastMembrane] → FA 16:0 chain [chloroplast] + FA 18:3(9Z,12Z,15Z) chain [chloroplast] + DGDG C34 backbone [chloroplast]

160. SLIME reaction
   [GL0501] DGDG(18:1(9Z)/16:0), prokaryotic [chloroplastMembrane] → FA 16:0 chain [chloroplast] + FA 18:1(9Z) chain [chloroplast] + DGDG C34 backbone [chloroplast]

161. SLIME reaction
   [GL0501] DGDG(18:1(9Z)/16:1(7Z)), prokaryotic [chloroplastMembrane] → FA 16:1(7Z) chain [chloroplast] + FA 18:1(9Z) chain [chloroplast] + DGDG C34 backbone [chloroplast]

162. SLIME reaction
   [GL0501] DGDG(18:2(9Z,12Z)/16:0), prokaryotic [chloroplastMembrane] → FA 16:0 chain [chloroplast] + FA 18:2(9Z,12Z) chain [chloroplast] + DGDG C34 backbone [chloroplast]

163. SLIME reaction
   [GL0501] DGDG(18:2(9Z,12Z)/16:1(7Z)), prokaryotic [chloroplastMembrane] → FA 16:1(7Z) chain [chloroplast] + FA 18:2(9Z,12Z) chain [chloroplast] + DGDG C34 backbone [chloroplast]

164. SLIME reaction
   [GL0501] DGDG(18:1(9Z)/16:2(7Z,10Z)), prokaryotic [chloroplastMembrane] → FA 16:2(7Z,10Z) chain [chloroplast] + FA 18:1(9Z) chain [chloroplast] + DGDG C34 backbone [chloroplast]

165. SLIME reaction
   [GL0501] DGDG(18:3(9Z,12Z,15Z)/16:0), prokaryotic [chloroplastMembrane] → FA 16:0 chain [chloroplast] + FA 18:3(9Z,12Z,15Z) chain [chloroplast] + DGDG C34 backbone [chloroplast]

166. SLIME reaction
   [GL0501] DGDG(18:2(9Z,12Z)/16:2(7Z,10Z)), prokaryotic [chloroplastMembrane] → FA 16:2(7Z,10Z) chain [chloroplast] + FA 18:2(9Z,12Z) chain [chloroplast] + DGDG C34 backbone [chloroplast]

167. SLIME reaction
   [GL0501] DGDG(18:2(9Z,12Z)/16:3(7Z,10Z,13Z)), prokaryotic [chloroplastMembrane] → FA 16:3(7Z,10Z,13Z) chain [chloroplast] + FA 18:2(9Z,12Z) chain [chloroplast] + DGDG C34 backbone [chloroplast]

168. SLIME reaction
   [GL0501] DGDG(18:3(9Z,12Z,15Z)/16:2(7Z,10Z)), prokaryotic [chloroplastMembrane] → FA 16:2(7Z,10Z) chain [chloroplast] + FA 18:3(9Z,12Z,15Z) chain [chloroplast] + DGDG C34 backbone [chloroplast]

169. SLIME reaction
   [GL0501] DGDG(18:3(9Z,12Z,15Z)/16:3(7Z,10Z,13Z)), prokaryotic [chloroplastMembrane] → FA 16:3(7Z,10Z,13Z) chain [chloroplast] + FA 18:3(9Z,12Z,15Z) chain [chloroplast] + DGDG C34 backbone [chloroplast]

170. SLIME reaction
   [FA0101] FA 16:0 [outerChloroplastEnvelopeMembrane] → FA 16:0 chain [chloroplast] + fatty acid backbone [chloroplast]

171. SLIME reaction
   [FA0101] FA 18:0 [outerChloroplastEnvelopeMembrane] → FA 18:0 chain [chloroplast] + fatty acid backbone [chloroplast]

172. SLIME reaction
   [FA0101] FA 18:1(9Z) [outerChloroplastEnvelopeMembrane] → FA 18:1(9Z) chain [chloroplast] + fatty acid backbone [chloroplast]

173. SLIME reaction
   [GP1005] LPA(16:0/0:0) [chloroplastMembrane] → FA 16:0 chain [chloroplast] + LPA backbone [chloroplast]

174. SLIME reaction
   [GP1005] LPA(18:1(9Z)/0:0), prokaryotic [chloroplastMembrane] → FA 18:1(9Z) chain [chloroplast] + LPA backbone [chloroplast]

175. SLIME reaction
   [GL0501] MGDG(16:0/16:0) [chloroplastMembrane] → 2 FA 16:0 chain [chloroplast] + MGDG C32 backbone [chloroplast]

176. SLIME reaction
   MGDG C32 backbone + MGDG C34 backbone + MGDG C36 backbone → MGDG backbone  (chloroplast)

177. SLIME reaction
   [GL0501] MGDG(16:0/16:1(7Z)) [chloroplastMembrane] → FA 16:0 chain [chloroplast] + FA 16:1(7Z) chain [chloroplast] + MGDG C32 backbone [chloroplast]

178. SLIME reaction
   [GL0501] MGDG(16:1(7Z)/16:1(7Z)) [chloroplastMembrane] → 2 FA 16:1(7Z) chain [chloroplast] + MGDG C32 backbone [chloroplast]

179. SLIME reaction
   [GL0501] MGDG(16:0/16:2(7Z,10Z)) [chloroplastMembrane] → FA 16:0 chain [chloroplast] + FA 16:2(7Z,10Z) chain [chloroplast] + MGDG C32 backbone [chloroplast]

180. SLIME reaction
   [GL0501] MGDG(16:1(7Z)/16:2(7Z,10Z)) [chloroplastMembrane] → FA 16:1(7Z) chain [chloroplast] + FA 16:2(7Z,10Z) chain [chloroplast] + MGDG C32 backbone [chloroplast]

181. SLIME reaction
   [GL0501] MGDG(16:0/16:3(7Z,10Z,13Z)) [chloroplastMembrane] → FA 16:0 chain [chloroplast] + FA 16:3(7Z,10Z,13Z) chain [chloroplast] + MGDG C32 backbone [chloroplast]

182. SLIME reaction
   [GL0501] MGDG(16:2(7Z,10Z)/16:2(7Z,10Z)) [chloroplastMembrane] → 2 FA 16:2(7Z,10Z) chain [chloroplast] + MGDG C32 backbone [chloroplast]

183. SLIME reaction
   [GL0501] MGDG(16:2(7Z,10Z)/16:3(7Z,10Z,13Z)) [chloroplastMembrane] → FA 16:2(7Z,10Z) chain [chloroplast] + FA 16:3(7Z,10Z,13Z) chain [chloroplast] + MGDG C32 backbone [chloroplast]

184. SLIME reaction
   [GL0501] MGDG(18:0/18:2(9Z,12Z)) [chloroplastMembrane] → FA 18:0 chain [chloroplast] + FA 18:2(9Z,12Z) chain [chloroplast] + MGDG C36 backbone [chloroplast]

185. SLIME reaction
   [GL0501] MGDG(18:0/18:3(9Z,12Z,15Z)) [chloroplastMembrane] → FA 18:0 chain [chloroplast] + FA 18:3(9Z,12Z,15Z) chain [chloroplast] + MGDG C36 backbone [chloroplast]

186. SLIME reaction
   [GL0501] MGDG(18:1(9Z)/18:2(9Z,12Z)) [chloroplastMembrane] → FA 18:1(9Z) chain [chloroplast] + FA 18:2(9Z,12Z) chain [chloroplast] + MGDG C36 backbone [chloroplast]

187. SLIME reaction
   [GL0501] MGDG(18:1(9Z)/18:3(9Z,12Z,15Z)) [chloroplastMembrane] → FA 18:1(9Z) chain [chloroplast] + FA 18:3(9Z,12Z,15Z) chain [chloroplast] + MGDG C36 backbone [chloroplast]

188. SLIME reaction
   [GL0501] MGDG(18:2(9Z,12Z)/18:2(9Z,12Z)) [chloroplastMembrane] → 2 FA 18:2(9Z,12Z) chain [chloroplast] + MGDG C36 backbone [chloroplast]

189. SLIME reaction
   [GL0501] MGDG(18:2(9Z,12Z)_18:3(9Z,12Z,15Z)) [chloroplastMembrane] → FA 18:2(9Z,12Z) chain [chloroplast] + FA 18:3(9Z,12Z,15Z) chain [chloroplast] + MGDG C36 backbone [chloroplast]

190. SLIME reaction
   [GL0501] MGDG(18:3(9Z,12Z,15Z)/18:3(9Z,12Z,15Z)) [chloroplastMembrane] → 2 FA 18:3(9Z,12Z,15Z) chain [chloroplast] + MGDG C36 backbone [chloroplast]

191. SLIME reaction
   [GL0501] MGDG(16:0/18:2(9Z,12Z)), eukaryotic [chloroplastMembrane] → FA 16:0 chain [chloroplast] + FA 18:2(9Z,12Z) chain [chloroplast] + MGDG C34 backbone [chloroplast]

192. SLIME reaction
   [GL0501] MGDG(16:0/18:3(9Z,12Z,15Z)), eukaryotic [chloroplastMembrane] → FA 16:0 chain [chloroplast] + FA 18:3(9Z,12Z,15Z) chain [chloroplast] + MGDG C34 backbone [chloroplast]

193. SLIME reaction
   [GL0501] MGDG(18:1(9Z)/16:0), prokaryotic [chloroplastMembrane] → FA 16:0 chain [chloroplast] + FA 18:1(9Z) chain [chloroplast] + MGDG C34 backbone [chloroplast]

194. SLIME reaction
   [GL0501] MGDG(18:1(9Z)/16:1(7Z)), prokaryotic [chloroplastMembrane] → FA 16:1(7Z) chain [chloroplast] + FA 18:1(9Z) chain [chloroplast] + MGDG C34 backbone [chloroplast]

195. SLIME reaction
   [GL0501] MGDG(18:0/16:2(7Z,10Z)), prokaryotic [chloroplastMembrane] → FA 16:2(7Z,10Z) chain [chloroplast] + FA 18:0 chain [chloroplast] + MGDG C34 backbone [chloroplast]

196. SLIME reaction
   [GL0501] MGDG(18:2(9Z,12Z)/16:1(7Z)), prokaryotic [chloroplastMembrane] → FA 16:1(7Z) chain [chloroplast] + FA 18:2(9Z,12Z) chain [chloroplast] + MGDG C34 backbone [chloroplast]

197. SLIME reaction
   [GL0501] MGDG(18:1(9Z)/16:2(7Z,10Z)), prokaryotic [chloroplastMembrane] → FA 16:2(7Z,10Z) chain [chloroplast] + FA 18:1(9Z) chain [chloroplast] + MGDG C34 backbone [chloroplast]

198. SLIME reaction
   [GL0501] MGDG(18:0/16:3(7Z,10Z,13Z)), prokaryotic [chloroplastMembrane] → FA 16:3(7Z,10Z,13Z) chain [chloroplast] + FA 18:0 chain [chloroplast] + MGDG C34 backbone [chloroplast]

199. SLIME reaction
   [GL0501] MGDG(18:2(9Z,12Z)/16:2(7Z,10Z)), prokaryotic [chloroplastMembrane] → FA 16:2(7Z,10Z) chain [chloroplast] + FA 18:2(9Z,12Z) chain [chloroplast] + MGDG C34 backbone [chloroplast]

200. SLIME reaction
   [GL0501] MGDG(18:1(9Z)/16:3(7Z,10Z,13Z)), prokaryotic [chloroplastMembrane] → FA 16:3(7Z,10Z,13Z) chain [chloroplast] + FA 18:1(9Z) chain [chloroplast] + MGDG C34 backbone [chloroplast]

201. SLIME reaction
   [GL0501] MGDG(18:2(9Z,12Z)/16:3(7Z,10Z,13Z)), prokaryotic [chloroplastMembrane] → FA 16:3(7Z,10Z,13Z) chain [chloroplast] + FA 18:2(9Z,12Z) chain [chloroplast] + MGDG C34 backbone [chloroplast]

202. SLIME reaction
   [GL0501] MGDG(18:3(9Z,12Z,15Z)/16:2(7Z,10Z)), prokaryotic [chloroplastMembrane] → FA 16:2(7Z,10Z) chain [chloroplast] + FA 18:3(9Z,12Z,15Z) chain [chloroplast] + MGDG C34 backbone [chloroplast]

203. SLIME reaction
   [GL0501] MGDG(18:3(9Z,12Z,15Z)/16:3(7Z,10Z,13Z)), prokaryotic [chloroplastMembrane] → FA 16:3(7Z,10Z,13Z) chain [chloroplast] + FA 18:3(9Z,12Z,15Z) chain [chloroplast] + MGDG C34 backbone [chloroplast]

204. SLIME reaction
   [GL0401] MGMG(0:0/16:2(7Z,10Z)) → FA 16:2(7Z,10Z) chain + MGMG backbone  (chloroplast)

205. SLIME reaction
   [GL0401] MGMG(0:0/16:3(7Z,10Z,13Z)) → FA 16:3(7Z,10Z,13Z) chain + MGMG backbone  (chloroplast)

206. SLIME reaction
   [GL0401] MGMG(0:0/18:2(9Z,12Z)) → FA 18:2(9Z,12Z) chain + MGMG backbone  (chloroplast)

207. SLIME reaction
   [GL0401] MGMG(0:0/18:3(9Z,12Z,15Z)) → FA 18:3(9Z,12Z,15Z) chain + MGMG backbone  (chloroplast)

208. SLIME reaction
   [GP1001] PA(16:0/16:0) [chloroplastMembrane] → 2 FA 16:0 chain [chloroplast] + PA backbone [chloroplast]

209. SLIME reaction
   [GP1001] PA(18:1(9Z)_18:2(9Z,12Z)) [chloroplastMembrane] → FA 18:1(9Z) chain [chloroplast] + FA 18:2(9Z,12Z) chain [chloroplast] + PA backbone [chloroplast]

210. SLIME reaction
   [GP1001] PA(18:2(9Z,12Z)/18:2(9Z,12Z)) [chloroplastMembrane] → 2 FA 18:2(9Z,12Z) chain [chloroplast] + PA backbone [chloroplast]